D-Glutamine and D-glutamate metabolism in Veillonella parvula
Subsystem of 29466.62 (emmamglass/Bacterial_Pathogens_GENRE_Database), a genome-scale metabolic model of Veillonella parvula. It holds 3 reactions and 3 genes.
The model file names no subsystems; reactions are grouped by the subsystem or pathway that their identifiers have in BiGG, VMH, KEGG or MetaCyc, so a group may be only a fragment of its pathway.
Gene identifiers with a prefix, such as vpr:Vpar_1112, appear to be sequence matches in KEGG and can belong to other species.

reaction | equation | compartment | EC | gene rule | PMID
UDP-N-acetylmuramate:L-alanine ligase (ADP-forming) | ATP + L-Alanine + UDP-MurNAc → UDP-N-acetylmuramoyl-L-alanine + ADP + Phosphate + H+ | cytosol | 6.3.2.8 | vpr:Vpar_1112 | -
UDP-N-acetylmuramoyl-L-alanine:D-glutamate ligase(ADP-forming) | UDP-N-acetylmuramoyl-L-alanine + ATP + D-Glutamate → UDP-N-acetylmuramoyl-L-alanyl-D-glutamate + ADP + Phosphate + H+ | cytosol | 6.3.2.9 | vpr:Vpar_1114 | -
Glutamate Racemase | L-Glutamate ⇌ D-Glutamate | cytosol | 5.1.1.3 | vpr:Vpar_0430 | -

Genes: vpr:Vpar_1112, vpr:Vpar_1114, vpr:Vpar_0430